1069640.6 (emmamglass/ProbioticsAndWomensHealth): Phenylalanine metabolism
Organism: Sneathia vaginalis
6 reactions and 9 genes.
The model file names no subsystems; reactions are grouped by the subsystem or pathway that their identifiers have in BiGG, VMH, KEGG or MetaCyc, so a group may be only a fragment of its pathway.
The model names genes by KEGG entries, such as labp:FJ695_12265. These are probably homologs, not this organism's own genes.

1. N-Benzoylglycine amidohydrolase, EC 3.5.1.32
   Hippurate + H2O <=> Glycine + Benzoate  (cytosol)
   Genes: labp:FJ695_12265 or nen:NCHU2750_35540

2. 2-phenylacetamide amidohydrolase, EC 3.5.1.4
   2-Phenylacetamide + H2O + H+ <=> NH3 + PACT  (cytosol)
   Genes: lagg:B0E33_10030

3. Phenylacetate-Coa Ligase, EC 6.2.1.30
   PACT + ATP + CoA => Phenylacetyl-CoA + PPi + AMP + 2 H+  (cytosol)
   Genes: dwd:DSCW_47150 or dba:Dbac_1405

4. Phenylalanine Transaminase, EC 2.6.1.1, 2.6.1.5, 2.6.1.57
   Phenylpyruvate + L-Glutamate <=> L-Phenylalanine + 2-Oxoglutarate  (cytosol)
   Genes: sns:VC03_01165 or mdv:C5Q96_00430

5. Acetaldehyde Dehydrogenase (Acetylating), EC 1.2.1.10
   NAD + CoA + Acetaldehyde <=> NADH + Acetyl-CoA + H+  (cytosol)
   Genes: sns:VC03_05595

6. Caffeoyl-CoA O-methyltransferase, EC 2.1.1.104
   Caffeoyl-CoA + S-Adenosyl-L-methionine <=> Feruloyl-CoA + S-Adenosyl-homocysteine + H+  (cytosol)
   Genes: fnu:FN0314